filtered-Reactions.tbl (DriesClose/Validation-PaRMMoSaHN): xyloglucan degradation II (exoglucanase)
Organism: an organism or community that the file does not name
14 reactions and 1 gene.

- H2O + Lactose-6-phosphate => Phosphate + LACT in the cytosol. glycosyl hydrolase family 35 protein (EC 3.2.1.23), encoded by NOEMGP_14610.
- H2O + LACT => D-Glucose + Galactose in the cytosol. Lactose galactohydrolase (EC 3.2.1.108), encoded by NOEMGP_14610.
- H2O + LACT => Galactose + ALPHA-D-GLUCOSE in the cytosol. Lactose galactohydrolase (EC 3.2.1.108), encoded by NOEMGP_14610.
- H2O + LacCer => beta D-Galactose + Glucocerebroside in the cytosol. beta-D-Galactosyl-1,4-beta-D-glucosylceramide galactohydrolase (EC 3.2.1.23), encoded by NOEMGP_14610.
- H2O + 3-Ketolactose => beta-D-Glucose + 3-Keto-beta-D-galactose in the cytosol. 3-Ketolactose galactohydrolase (EC 3.2.1.23), encoded by NOEMGP_14610.
- H2O + GA1 => Galactose + GA2 in the cytosol. Gal-beta1->3GalNAc-beta1->4Gal-beta1->4Glc-beta1->1'Cer galactohydrolase (EC 3.2.1.23), encoded by NOEMGP_14610.
- H2O + GM1 <=> Galactose + GM2 in the cytosol. glycosyl hydrolase family 35 protein (EC 3.2.1.23), encoded by NOEMGP_14610.
- H2O + LacCer => Galactose + Glucocerebroside in the cytosol. beta-D-Galactosyl-1,4-beta-D-glucosylceramide galactohydrolase (EC 3.2.1.23), encoded by NOEMGP_14610.
- H2O + GM1 => Galactose + GM2 in the cytosol. D-Galactosyl-N-acetyl-D-galactosaminyl-(N-acetylneuraminyl)-D- galactosyl-D-glucosylceramide galactohydrolase (EC 3.2.1.23), encoded by NOEMGP_14610.
- H2O + LacCer => Glucocerebroside + alpha-D-Galactose in the cytosol. R06099 (EC 3.2.1.23), encoded by NOEMGP_14610.
- H2O + GM1 => beta D-Galactose + GM2 in the cytosol. D-Galactosyl-N-acetyl-D-galactosaminyl-(N-acetylneuraminyl)-D- galactosyl-D-glucosylceramide galactohydrolase (EC 3.2.1.23), encoded by NOEMGP_14610.
- H2O + GM1 => GM2 + alpha-D-Galactose in the cytosol. D-Galactosyl-N-acetyl-D-galactosaminyl-(N-acetylneuraminyl)-D- galactosyl-D-glucosylceramide galactohydrolase (EC 3.2.1.23), encoded by NOEMGP_14610.
- H2O + GA1 => beta D-Galactose + GA2 in the cytosol. Gal-beta1->3GalNAc-beta1->4Gal-beta1->4Glc-beta1->1'Cer galactohydrolase (EC 3.2.1.23), encoded by NOEMGP_14610.
- H2O + GA1 => GA2 + alpha-D-Galactose in the cytosol. Gal-beta1->3GalNAc-beta1->4Gal-beta1->4Glc-beta1->1'Cer galactohydrolase (EC 3.2.1.23), encoded by NOEMGP_14610.